Bacillus anthracis str. 'Ames Ancestor' (ModelSEED/ProjectNotebooks): Folate biosynthesis
Organism: Bacillus anthracis str. 'Ames Ancestor'
15 reactions and 12 genes.
The model file names no subsystems; reactions are grouped by the subsystem or pathway that their identifiers have in BiGG, VMH, KEGG or MetaCyc, so a group may be only a fragment of its pathway.

reaction | equation | compartment | EC | gene rule | PMID
rxn00302: GTP 7,8-8,9-dihydrolase | GTP + H2O → Formamidopyrimidine nucleoside triphosphate | cytosol | 3.5.4.16 | peg_1718 | -
rxn03419: Formamidopyrimidine nucleoside triphosphate 7,8-8,9-dihydrolase | H2O + Formamidopyrimidine nucleoside triphosphate ⇌ H+ + 2,5-Diaminopyrimidine nucleoside triphosphate + Formate | cytosol | 3.5.4.16 | peg_1718 | -
rxn03421: GTP 7,8-8,9-dihydrolase | 2,5-Diaminopyrimidine nucleoside triphosphate ⇌ 2,5-Diamino-6-(5'-triphosphoryl-3',4'-trihydroxy-2'-oxopentyl)- amino-4-oxopyrimidine | cytosol | 3.5.4.16 | peg_1718 | -
rxn03174: 2-Amino-4-hydroxy-6-(erythro-1,2,3-trihydroxypropyl) | 2,5-Diamino-6-(5'-triphosphoryl-3',4'-trihydroxy-2'-oxopentyl)- amino-4-oxopyrimidine → 7,8-Dihydroneopterin 3'-triphosphate + H2O | cytosol | 3.5.4.16 | peg_1718 | -
rxn03167: 2-Amino-4-hydroxy-6-(erythro-1,2,3-trihydroxypropyl) | 7,8-Dihydroneopterin 3'-triphosphate + 3 H2O → 3 Phosphate + Dihydroneopterin + 3 H+ | cytosol | 3.1.3.1 | peg_3067 or peg_4530 | -
rxn02504: 2-Amino-4-hydroxy-6-(D-erythro-1,2,3-trihydroxypropyl)-7,8- | Dihydroneopterin ⇌ 6-hydroxymethyl dihydropterin + Glycolaldehyde | cytosol | 4.1.2.25 | peg_377 | -
rxn02503: ATP:2-amino-4-hydroxy-6-hydroxymethyl-7,8-dihydropteridine | ATP + 6-hydroxymethyl dihydropterin ⇌ AMP + 2-Amino-4-hydroxy-6-hydroxymethyl-7-8-dihydropteridinediphosphate | cytosol | 2.7.6.3 | peg_378 | -
rxn02201: 2-Amino-4-hydroxy-6-hydroxymethyl-7,8-dihydropteridine- | ABEE + 2-Amino-4-hydroxy-6-hydroxymethyl-7-8-dihydropteridinediphosphate → PPi + Dihydropteroate | cytosol | 2.5.1.15 | peg_376 | -
rxn01603: 7,8-dihydropteroate:L-glutamate ligase (ADP-forming) | ATP + Dihydropteroate + L-Glutamate → Phosphate + H+ + Dihydrofolate + ADP | cytosol | 6.3.2.12, 6.3.2.17 | peg_4636 | -
rxn02200: 2-Amino-4-hydroxy-6-hydroxymethyl-7,8-dihydropteridine:4- | ABEE + 6-hydroxymethyl dihydropterin ⇌ Dihydropteroate + H2O | cytosol | 2.5.1.15 | peg_376 | -
rxn01257: chorismate:L-glutamine aminotransferase | L-Glutamine + Chorismate ⇌ ADC + L-Glutamate | cytosol | 2.6.1.85 | peg_374 or peg_373 or peg_1457 | -
rxn00689: Tetrahydrofolate:L-glutamate gamma-ligase (ADP-forming) | ATP + Tetrahydrofolate + L-Glutamate → Phosphate + H+ + ADP + THF-L-glutamate | cytosol | 6.3.2.17 | peg_4636 | -
rxn03841: 4-amino-4-deoxychorismate pyruvate-lyase | ADC → ABEE + H+ + Pyruvate | cytosol | 4.1.3.38 | peg_375 | -
rxn01313: NADH:6,7-dihydropteridine oxidoreductase | NADH + Dihydrobiopterin + H+ ⇌ NAD + Tetrahydrobiopterin | cytosol | 1.5.1.34, 1.6.99.7 | peg_3400 | -
rxn01314: NADPH:6,7-dihydropteridine oxidoreductase | NADPH + Dihydrobiopterin + H+ ⇌ NADP + Tetrahydrobiopterin | cytosol | 1.5.1.34 | peg_3400 | -